Carboxydothermus_hydrogenoformans_Z-2901_SEED_model (yw595/SEED): Common Pathway For Synthesis of Aromatic Compounds (DAHP synthase to chorismate)
Organism: Carboxydothermus hydrogenoformans
7 reactions and 9 genes.

1. Shikimate:NADP+ 5-oxidoreductase (rxn01740), EC 1.1.1.282
   NADP + Shikimate <-> NADPH + H+ + 3-Dehydroshikimate  (cytosol)
   Genes: peg.366

2. Phosphoenolpyruvate:D-erythrose-4-phosphate (rxn01332), EC 4.1.2.15
   H2O + Phosphoenolpyruvate + D-Erythrose4-phosphate -> Phosphate + H+ + DAHP  (cytosol)
   Genes: (peg.1621) or (peg.2576) or (peg.720) or (peg.961)

3. 2-Dehydro-3-deoxy-D-arabino-heptonate 7-phosphate phosphate-lyase (rxn02212), EC 4.2.3.4
   DAHP -> Phosphate + H+ + 5-Dehydroquinate  (cytosol)
   Genes: peg.372

4. 3-Dehydroquinate hydro-lyase (rxn02213), EC 4.2.1.10
   5-Dehydroquinate -> H2O + 3-Dehydroshikimate  (cytosol)
   Genes: peg.2440

5. ATP:shikimate 3-phosphotransferase (rxn01739), EC 2.7.1.71
   ATP + Shikimate <-> ADP + 3-phosphoshikimate  (cytosol)
   Genes: peg.372

6. Phosphoenolpyruvate:3-phosphoshikimate (rxn02476), EC 2.5.1.19
   Phosphoenolpyruvate + 3-phosphoshikimate <-> Phosphate + H+ + 5-O--1-Carboxyvinyl-3-phosphoshikimate  (cytosol)
   Genes: peg.2574

7. 5-O-(1-Carboxyvinyl)-3-phosphoshikimate phosphate-lyase (rxn01255), EC 4.2.3.5
   5-O--1-Carboxyvinyl-3-phosphoshikimate -> Phosphate + H+ + Chorismate  (cytosol)
   Genes: peg.367